Sphingolipid metabolism in Enterobacter aerogenes (strain ATCC 13048 / DSM 30053 / JCM 1235 / KCTC 2190 / NBRC 13534 / NCIMB 10102 / NCTC 10006)
Subsystem of Path2Models BMID000000141327, a genome-scale metabolic model of Enterobacter aerogenes (strain ATCC 13048 / DSM 30053 / JCM 1235 / KCTC 2190 / NBRC 13534 / NCIMB 10102 / NCTC 10006). It holds 4 reactions and 5 genes.
The model assigns no subsystems; reactions are grouped by the KEGG pathway of their KEGG reaction, so a group may be only a fragment of its pathway. Arrows are two-way because the pipeline did not curate directions.

1. Digalactosylceramide galactohydrolase, EC 3.2.1.22
   H2O + lactosyl-N-acylsphingosine <-> D-galactosyl-N-acylsphingosine + D-galactopyranose  (intracellular)
   Genes: EAE_08760

2. Sulfatide sulfohydrolase, EC 3.1.6.1, 3.1.6.8
   2 H(+) + D-galactosyl-N-acylsphingosine + sulfate <-> galactosylceramide sulfate + H2O  (intracellular)
   Genes: EAE_03780 or EAE_03830 or EAE_13360

3. R06099, EC 3.2.1.23
   H2O + lactosyl-N-acylsphingosine <-> beta-D-glucosyl-(1<->1)-ceramide + D-galactopyranose  (intracellular)
   Genes: EAE_18475

4. UDP-galactose:beta-D-glucosyl-(1<->1)-ceramide beta-1,4-galactosyltransferase, EC 2.4.1.274, 2.4.1.275
   H(+) + UDP + lactosyl-N-acylsphingosine <-> beta-D-glucosyl-(1<->1)-ceramide + UDP-alpha-D-galactose  (intracellular)
   Genes: EAE_18475

Genes: EAE_08760, EAE_18475, EAE_03780, EAE_03830, EAE_13360